Porphyrin and chlorophyll metabolism in an organism or community that the file does not name
Subsystem of Pseudomonas_E_qingdaonensis_S29_bc29__testmultiplegenomes.RAST.fbamodel (TheMEMOLab/SalmonMicrobialGenomeAtlas_SMGA), a genome-scale metabolic model of an organism or community that the file does not name. It holds 37 reactions and 46 genes.
The model file names no subsystems; reactions are grouped by the subsystem or pathway that their identifiers have in BiGG, VMH, KEGG or MetaCyc, so a group may be only a fragment of its pathway.

1. Uroporphyrinogen I carboxy-lyase (rxn03384_c0), EC 4.1.1.37
   4 H+ + UroporphyrinogenI -> 4 CO2 + CoproporphyrinogenI  (cytosol_0)
   Genes: Pseudomonas_E_qingdaonensis_S29_bc29__testmultiplegenomes.RAST.CDS.5279 or Pseudomonas_E_qingdaonensis_S29_bc29__testmultiplegenomes.RAST.CDS.1187 or Pseudomonas_E_qingdaonensis_S29_bc29__testmultiplegenomes.RAST.CDS.5280 or Pseudomonas_E_qingdaonensis_S29_bc29__testmultiplegenomes.RAST.CDS.1188

2. S-Adenosyl-L-methionine:precorrin-4 C20-methyltransferase (rxn02775_c0), EC 2.1.1.130
   S-Adenosyl-L-methionine + Precorrin 2 <-> S-Adenosyl-homocysteine + H+ + Precorrin 3A  (cytosol_0)
   Genes: Pseudomonas_E_qingdaonensis_S29_bc29__testmultiplegenomes.RAST.CDS.4107

3. Precorrin 5 <=> Precorrin 6X (rxn03534_c0), EC 2.1.1.152
   H2O + S-Adenosyl-L-methionine + Precorrin 5 <-> S-Adenosyl-homocysteine + Acetate + 2 H+ + Precorrin 6A  (cytosol_0)
   Genes: Pseudomonas_E_qingdaonensis_S29_bc29__testmultiplegenomes.RAST.CDS.2204 or Pseudomonas_E_qingdaonensis_S29_bc29__testmultiplegenomes.RAST.CDS.2205

4. S-adenosyl-L-methionine:precorrin-4 C11 methyltransferase (rxn03514_c0), EC 2.1.1.133
   S-Adenosyl-L-methionine + Precorrin 4 <-> S-Adenosyl-homocysteine + H+ + Precorrin 5  (cytosol_0)
   Genes: Pseudomonas_E_qingdaonensis_S29_bc29__testmultiplegenomes.RAST.CDS.1561

5. S adenosyl L methionine cobalt precorrin 5B C1 methyltransferase (rxn07587_c0), EC 2.1.1.195
   S-Adenosyl-L-methionine + Cobalt-precorrin 5B <-> S-Adenosyl-homocysteine + H+ + Cobalt-precorrin 6  (cytosol_0)
   Genes: Pseudomonas_E_qingdaonensis_S29_bc29__testmultiplegenomes.RAST.CDS.4112

6. S-Adenosyl-L-methionine:precorrin-3B C17-methyltransferase (rxn03513_c0), EC 2.1.1.131
   S-Adenosyl-L-methionine + Precorrin 3B <-> S-Adenosyl-homocysteine + 2 H+ + Precorrin 4  (cytosol_0)
   Genes: Pseudomonas_E_qingdaonensis_S29_bc29__testmultiplegenomes.RAST.CDS.4106

7. precorrin-6Y:NADP+ oxidoreductase (rxn03492_c0), EC 1.3.1.54
   NADP + Precorrin 6B <-> NADPH + H+ + Precorrin 6A  (cytosol_0)
   Genes: Pseudomonas_E_qingdaonensis_S29_bc29__testmultiplegenomes.RAST.CDS.4113

8. precorrin-3A,NADH:oxygen oxidoreductase (20-hydroxylating) (rxn03532_c0), EC 1.14.13.83
   NADH + O2 + 2 H+ + Precorrin 3A -> H2O + NAD + Precorrin 3B  (cytosol_0)
   Genes: Pseudomonas_E_qingdaonensis_S29_bc29__testmultiplegenomes.RAST.CDS.4110 or Pseudomonas_E_qingdaonensis_S29_bc29__testmultiplegenomes.RAST.CDS.4109

9. ATP:cob(I)yrinic acid-a,c-diamide Cobeta-adenosyltransferase (rxn03535_c0), EC 2.5.1.17
   ATP + H+ + Cob(I)yrinate diamide -> Triphosphate + Adenosyl cobyrinate diamide  (cytosol_0)
   Genes: Pseudomonas_E_qingdaonensis_S29_bc29__testmultiplegenomes.RAST.CDS.6065

10. adenosylcobyric acid synthase (glutamine-hydrolysing) (rxn03540_c0), EC 6.3.5.10
   4 H2O + 4 ATP + 4 L-Glutamine + Adenosyl cobyrinate diamide -> 4 ADP + 4 Phosphate + 4 L-Glutamate + 4 H+ + Adenosylcobyric acid  (cytosol_0)
   Genes: Pseudomonas_E_qingdaonensis_S29_bc29__testmultiplegenomes.RAST.CDS.172

11. adenosylcobyric acid:(R)-1-aminopropan-2-yl phosphate ligase (rxn04384_c0), EC 6.3.1.10
   ATP + (R)-1-Aminopropan-2-yl phosphate + Adenosylcobyric acid -> ADP + Phosphate + H+ + Adenosyl cobinamide phosphate  (cytosol_0)
   Genes: Pseudomonas_E_qingdaonensis_S29_bc29__testmultiplegenomes.RAST.CDS.169 or Pseudomonas_E_qingdaonensis_S29_bc29__testmultiplegenomes.RAST.CDS.170

12. Adenosyl cobinamide phosphate guanyltransferase (rxn03537_c0), EC 2.7.7.62
   GTP + Adenosyl cobinamide phosphate -> PPi + H+ + Adenosylcobinamide-GDP  (cytosol_0)
   Genes: Pseudomonas_E_qingdaonensis_S29_bc29__testmultiplegenomes.RAST.CDS.173

13. Adenosylcobalamin 5'-phosphate synthase (rxn03538_c0), EC 2.7.8.26
   alpha-Ribazole + Adenosylcobinamide-GDP <-> H+ + GMP + Calomide  (cytosol_0)
   Genes: Pseudomonas_E_qingdaonensis_S29_bc29__testmultiplegenomes.RAST.CDS.175

14. adenosylcobyric acid:(R)-1-aminopropan-2-ol ligase (ADP-forming) (rxn05054_c0), EC 6.3.1.10
   ATP + 1-Aminopropan-2-ol + Adenosylcobyric acid -> ADP + Phosphate + H+ + Adenosyl cobinamide  (cytosol_0)
   Genes: Pseudomonas_E_qingdaonensis_S29_bc29__testmultiplegenomes.RAST.CDS.170 or Pseudomonas_E_qingdaonensis_S29_bc29__testmultiplegenomes.RAST.CDS.169

15. Adenosyl cobinamide kinase (rxn03536_c0), EC 2.7.1.156
   ATP + Adenosyl cobinamide -> ADP + H+ + Adenosyl cobinamide phosphate  (cytosol_0)
   Genes: Pseudomonas_E_qingdaonensis_S29_bc29__testmultiplegenomes.RAST.CDS.173

16. rxn04413 (rxn04413_c0), EC 2.7.1.156
   GTP + Adenosyl cobinamide -> GDP + H+ + Adenosyl cobinamide phosphate  (cytosol_0)
   Genes: Pseudomonas_E_qingdaonensis_S29_bc29__testmultiplegenomes.RAST.CDS.173

17. 5 aminolevulinate hydro lyase adding 5 aminolevulinate and cyclizing porphobilinogen forming (rxn00029_c0), EC 4.2.1.24
   2 5-Aminolevulinate -> 2 H2O + H+ + Porphobilinogen  (cytosol_0)
   Genes: Pseudomonas_E_qingdaonensis_S29_bc29__testmultiplegenomes.RAST.CDS.5118

18. porphobilinogen 4 2 carboxyethyl 3 carboxymethylpyrrol 2 ylmethyltransferase hydrolysing (rxn00060_c0), EC 2.5.1.61, 4.3.1.8
   H2O + 4 Porphobilinogen -> 4 NH3 + Hydroxymethylbilane  (cytosol_0)
   Genes: Pseudomonas_E_qingdaonensis_S29_bc29__testmultiplegenomes.RAST.CDS.5096

19. Hydroxymethylbilane hydro-lyase(cyclizing) (rxn02264_c0), EC 4.2.1.75
   Hydroxymethylbilane <-> H2O + UroporphyrinogenIII  (cytosol_0)
   Genes: Pseudomonas_E_qingdaonensis_S29_bc29__testmultiplegenomes.RAST.CDS.5097

20. Uroporphyrinogen-III carboxy-lyase (rxn02288_c0), EC 4.1.1.37
   4 H+ + UroporphyrinogenIII -> 4 CO2 + CoproporphyrinogenIII  (cytosol_0)
   Genes: Pseudomonas_E_qingdaonensis_S29_bc29__testmultiplegenomes.RAST.CDS.1188 or Pseudomonas_E_qingdaonensis_S29_bc29__testmultiplegenomes.RAST.CDS.5279 or Pseudomonas_E_qingdaonensis_S29_bc29__testmultiplegenomes.RAST.CDS.5280 or Pseudomonas_E_qingdaonensis_S29_bc29__testmultiplegenomes.RAST.CDS.1187

21. coproporphyrinogen III S adenosyl L methionine oxidoreductasedecarboxylating (rxn04704_c0), EC 1.3.98.3, 1.3.99.22
   2 S-Adenosyl-L-methionine + CoproporphyrinogenIII -> 2 CO2 + 2 L-Methionine + ProtoporphyrinogenIX + 2 5'-Deoxyadenosine  (cytosol_0)
   Genes: Pseudomonas_E_qingdaonensis_S29_bc29__testmultiplegenomes.RAST.CDS.2691 or Pseudomonas_E_qingdaonensis_S29_bc29__testmultiplegenomes.RAST.CDS.2692

22. Coproporphyrinogen:oxygen oxidoreductase(decarboxylating) (rxn02303_c0), EC 1.3.3.3
   O2 + 2 H+ + CoproporphyrinogenIII -> 2 H2O + 2 CO2 + ProtoporphyrinogenIX  (cytosol_0)
   Genes: Pseudomonas_E_qingdaonensis_S29_bc29__testmultiplegenomes.RAST.CDS.4721 or Pseudomonas_E_qingdaonensis_S29_bc29__testmultiplegenomes.RAST.CDS.4720

23. S-Adenosyl-L-methionine:uroporphyrin-III C-methyltransferase (rxn02774_c0), EC 1.3.1.76
   NAD + Precorrin 2 <-> NADH + 2 H+ + Sirohydrochlorin  (cytosol_0)
   Genes: Pseudomonas_E_qingdaonensis_S29_bc29__testmultiplegenomes.RAST.CDS.957 or Pseudomonas_E_qingdaonensis_S29_bc29__testmultiplegenomes.RAST.CDS.955 or Pseudomonas_E_qingdaonensis_S29_bc29__testmultiplegenomes.RAST.CDS.956

24. S-Adenosyl-L-methionine:uroporphyrin-III C-methyltransferase (rxn02056_c0), EC 4.99.1.4
   2 H+ + Siroheme <-> Sirohydrochlorin + Fe2+  (cytosol_0)
   Genes: Pseudomonas_E_qingdaonensis_S29_bc29__testmultiplegenomes.RAST.CDS.956 or Pseudomonas_E_qingdaonensis_S29_bc29__testmultiplegenomes.RAST.CDS.957 or Pseudomonas_E_qingdaonensis_S29_bc29__testmultiplegenomes.RAST.CDS.955

25. protoheme ferro lyase protoporphyrin forming (rxn00224_c0), EC 4.99.1.1
   Protoporphyrin + Fe2+ <-> Heme + 2 H+  (cytosol_0)
   Genes: Pseudomonas_E_qingdaonensis_S29_bc29__testmultiplegenomes.RAST.CDS.3809

26. protoheme IX farnesyltransferase (rxn05120_c0), EC 2.5.1.-
   H2O + Heme + Farnesyldiphosphate -> PPi + H+ + hemeO  (cytosol_0)
   Genes: Pseudomonas_E_qingdaonensis_S29_bc29__testmultiplegenomes.RAST.CDS.4679 or Pseudomonas_E_qingdaonensis_S29_bc29__testmultiplegenomes.RAST.CDS.4680 or Pseudomonas_E_qingdaonensis_S29_bc29__testmultiplegenomes.RAST.CDS.3710 or Pseudomonas_E_qingdaonensis_S29_bc29__testmultiplegenomes.RAST.CDS.4681

27. Fe(II):oxygen oxidoreductase (rxn00056_c0), EC 1.16.3.1
   O2 + 4 H+ + 4 Fe2+ -> 2 H2O + 4 fe3  (cytosol_0)
   Genes: Pseudomonas_E_qingdaonensis_S29_bc29__testmultiplegenomes.RAST.CDS.5549 or Pseudomonas_E_qingdaonensis_S29_bc29__testmultiplegenomes.RAST.CDS.4

28. L-threonine-O-3-phosphate carboxy-lyase (rxn04385_c0), EC 4.1.1.81
   H+ + L-Threonine phosphate -> CO2 + (R)-1-Aminopropan-2-yl phosphate  (cytosol_0)
   Genes: Pseudomonas_E_qingdaonensis_S29_bc29__testmultiplegenomes.RAST.CDS.171

29. (S)-4-Amino-5-oxopentanoate 4,5-aminomutase (rxn01629_c0), EC 5.4.3.8
   5-Aminolevulinate <-> L-Glutamate1-semialdehyde  (cytosol_0)
   Genes: Pseudomonas_E_qingdaonensis_S29_bc29__testmultiplegenomes.RAST.CDS.5699

30. S Adenosyl L methionine 1 precorrin 6Y C5 15 methyltransferase C 12 decarboxylating (rxn03491_c0), EC 2.1.1.132
   2 S-Adenosyl-L-methionine + Precorrin 6B -> CO2 + 2 S-Adenosyl-homocysteine + 2 H+ + Precorrin 8  (cytosol_0)
   Genes: Pseudomonas_E_qingdaonensis_S29_bc29__testmultiplegenomes.RAST.CDS.4111

31. Precorrin 8X 11,12-methylmutase (rxn03512_c0), EC 5.4.1.2, 5.4.99.61
   3 H+ + Precorrin 8 <-> Hydrogenobyrinate  (cytosol_0)
   Genes: Pseudomonas_E_qingdaonensis_S29_bc29__testmultiplegenomes.RAST.CDS.4108

32. hydrogenobyrinic-acid-a,c-diamide:cobalt cobalt-ligase (ADP-forming) (rxn03542_c0), EC 6.6.1.2
   H2O + ATP + Co2+ + Hydrogenobyrinate diamide -> ADP + Phosphate + 2 H+ + Cob(II)yrinate diamide  (cytosol_0)
   Genes: Pseudomonas_E_qingdaonensis_S29_bc29__testmultiplegenomes.RAST.CDS.1571 or Pseudomonas_E_qingdaonensis_S29_bc29__testmultiplegenomes.RAST.CDS.1570 or Pseudomonas_E_qingdaonensis_S29_bc29__testmultiplegenomes.RAST.CDS.1569 or Pseudomonas_E_qingdaonensis_S29_bc29__testmultiplegenomes.RAST.CDS.1568

33. ATP:cobinamide Cobeta-adenosyltransferase (rxn05029_c0), EC 2.5.1.17
   ATP + H+ + Cobinamide -> Triphosphate + Adenosyl cobinamide  (cytosol_0)
   Genes: Pseudomonas_E_qingdaonensis_S29_bc29__testmultiplegenomes.RAST.CDS.6065

34. ATP:cob(I)alamin Co-beta-adenosyltransferase (rxn01084_c0), EC 2.5.1.17
   ATP + Cbl -> Calomide + Triphosphate  (cytosol_0)
   Genes: Pseudomonas_E_qingdaonensis_S29_bc29__testmultiplegenomes.RAST.CDS.6065

35. cobyrinate L glutamine amido ligase ADP forming (rxn06979_c0), EC 6.3.5.11
   2 H2O + 2 ATP + 2 L-Glutamine + Cobyrinate -> 2 ADP + 2 Phosphate + 2 L-Glutamate + 2 H+ + Cob(II)yrinate diamide  (cytosol_0)
   Genes: Pseudomonas_E_qingdaonensis_S29_bc29__testmultiplegenomes.RAST.CDS.168

36. Nicotinate nucleotide dimethylbenzimidazole phospho D ribosyltransferase (rxn02897_c0), EC 2.4.2.21
   Nicotinate ribonucleotide + Dimethylbenzimidazole <-> H+ + Niacin + alpha-Ribazole 5'-phosphate  (cytosol_0)
   Genes: Pseudomonas_E_qingdaonensis_S29_bc29__testmultiplegenomes.RAST.CDS.174

37. alpha-ribazole 5-phosphate phosphatase (rxn03150_c0), EC 3.1.3.73
   H2O + alpha-Ribazole 5'-phosphate -> Phosphate + alpha-Ribazole  (cytosol_0)
   Genes: unknown gene

Genes: Pseudomonas_E_qingdaonensis_S29_bc29__testmultiplegenomes.RAST.CDS.3809, Pseudomonas_E_qingdaonensis_S29_bc29__testmultiplegenomes.RAST.CDS.2204, Pseudomonas_E_qingdaonensis_S29_bc29__testmultiplegenomes.RAST.CDS.2205, Pseudomonas_E_qingdaonensis_S29_bc29__testmultiplegenomes.RAST.CDS.5279, Pseudomonas_E_qingdaonensis_S29_bc29__testmultiplegenomes.RAST.CDS.1187, Pseudomonas_E_qingdaonensis_S29_bc29__testmultiplegenomes.RAST.CDS.5280, Pseudomonas_E_qingdaonensis_S29_bc29__testmultiplegenomes.RAST.CDS.1188, Pseudomonas_E_qingdaonensis_S29_bc29__testmultiplegenomes.RAST.CDS.169, Pseudomonas_E_qingdaonensis_S29_bc29__testmultiplegenomes.RAST.CDS.170, Pseudomonas_E_qingdaonensis_S29_bc29__testmultiplegenomes.RAST.CDS.4107, Pseudomonas_E_qingdaonensis_S29_bc29__testmultiplegenomes.RAST.CDS.5096, Pseudomonas_E_qingdaonensis_S29_bc29__testmultiplegenomes.RAST.CDS.5097, Pseudomonas_E_qingdaonensis_S29_bc29__testmultiplegenomes.RAST.CDS.6065, Pseudomonas_E_qingdaonensis_S29_bc29__testmultiplegenomes.RAST.CDS.4679, Pseudomonas_E_qingdaonensis_S29_bc29__testmultiplegenomes.RAST.CDS.4680, Pseudomonas_E_qingdaonensis_S29_bc29__testmultiplegenomes.RAST.CDS.3710, Pseudomonas_E_qingdaonensis_S29_bc29__testmultiplegenomes.RAST.CDS.4681, Pseudomonas_E_qingdaonensis_S29_bc29__testmultiplegenomes.RAST.CDS.5118, Pseudomonas_E_qingdaonensis_S29_bc29__testmultiplegenomes.RAST.CDS.957, Pseudomonas_E_qingdaonensis_S29_bc29__testmultiplegenomes.RAST.CDS.955, Pseudomonas_E_qingdaonensis_S29_bc29__testmultiplegenomes.RAST.CDS.956, Pseudomonas_E_qingdaonensis_S29_bc29__testmultiplegenomes.RAST.CDS.171, Pseudomonas_E_qingdaonensis_S29_bc29__testmultiplegenomes.RAST.CDS.173, Pseudomonas_E_qingdaonensis_S29_bc29__testmultiplegenomes.RAST.CDS.5699, Pseudomonas_E_qingdaonensis_S29_bc29__testmultiplegenomes.RAST.CDS.172, Pseudomonas_E_qingdaonensis_S29_bc29__testmultiplegenomes.RAST.CDS.2691, Pseudomonas_E_qingdaonensis_S29_bc29__testmultiplegenomes.RAST.CDS.2692, Pseudomonas_E_qingdaonensis_S29_bc29__testmultiplegenomes.RAST.CDS.4111, Pseudomonas_E_qingdaonensis_S29_bc29__testmultiplegenomes.RAST.CDS.1571, Pseudomonas_E_qingdaonensis_S29_bc29__testmultiplegenomes.RAST.CDS.1570, Pseudomonas_E_qingdaonensis_S29_bc29__testmultiplegenomes.RAST.CDS.1569, Pseudomonas_E_qingdaonensis_S29_bc29__testmultiplegenomes.RAST.CDS.1568, Pseudomonas_E_qingdaonensis_S29_bc29__testmultiplegenomes.RAST.CDS.1561, Pseudomonas_E_qingdaonensis_S29_bc29__testmultiplegenomes.RAST.CDS.4112, Pseudomonas_E_qingdaonensis_S29_bc29__testmultiplegenomes.RAST.CDS.4721, Pseudomonas_E_qingdaonensis_S29_bc29__testmultiplegenomes.RAST.CDS.4720, Pseudomonas_E_qingdaonensis_S29_bc29__testmultiplegenomes.RAST.CDS.175, Pseudomonas_E_qingdaonensis_S29_bc29__testmultiplegenomes.RAST.CDS.4106, Pseudomonas_E_qingdaonensis_S29_bc29__testmultiplegenomes.RAST.CDS.168, Pseudomonas_E_qingdaonensis_S29_bc29__testmultiplegenomes.RAST.CDS.5549, Pseudomonas_E_qingdaonensis_S29_bc29__testmultiplegenomes.RAST.CDS.4, Pseudomonas_E_qingdaonensis_S29_bc29__testmultiplegenomes.RAST.CDS.4110, Pseudomonas_E_qingdaonensis_S29_bc29__testmultiplegenomes.RAST.CDS.4109, Pseudomonas_E_qingdaonensis_S29_bc29__testmultiplegenomes.RAST.CDS.174, Pseudomonas_E_qingdaonensis_S29_bc29__testmultiplegenomes.RAST.CDS.4108, Pseudomonas_E_qingdaonensis_S29_bc29__testmultiplegenomes.RAST.CDS.4113